4 hydroxyphenylacetate catabolism in Clostridium pasteurianum BC1
Subsystem of EMBL GEMs Clostridium pasteurianum BC1, a genome-scale metabolic model of Clostridium pasteurianum BC1. It holds 3 reactions and 1 gene.
The model file names no subsystems; reactions are grouped by the subsystem or pathway that their identifiers have in BiGG, VMH, KEGG or MetaCyc, so a group may be only a fragment of its pathway.

1. 4 hydroxyphenylacetate 3 monooxygenase FADH2 (4HOXPACMOF), EC 1.14.14.9
   FADH2 + O2 + 4-Hydroxyphenylacetate → FAD + H2O + 3-4-Dihydroxyphenylacetate  (cytosol)

2. 3 4 dihydroxyphenylacetate 2 3 dioxygenase (DHPDO), EC 1.13.11.15
   O2 + 3-4-Dihydroxyphenylacetate → H+ + 2-Hydroxy-5-carboxymethylmuconate-Semialdehyde  (cytosol)

3. 5 carboxy 2 oxohept 3 enedioate decarboxylation (OPTCCL)
   H+ + 5-Carboxy-2-oxohept-3-enedioate → CO2 + 2-Hydroxyhepta-2-4-dienedioate  (cytosol)
   Genes: WP_015614170.1